# De Novo Triacylglycerol Biosynthesis TG(18:1(9Z)/22:0/24:0) (SMP0090613, PW091633)

Organism: Rattus norvegicus
Category: Metabolic

## Summary
A triglyceride (TG, triacylglycerol, TAG, or triacylglyceride) is an ester derived from glycerol and three fatty acids. Triglycerides are the main constituents of body fat in humans and other animals, as well as vegetable fat. They are also present in the blood to enable the bidirectional transference of adipose fat and blood glucose from the liver, and are a major component of human skin oils (Wikipedia). De novo biosynthesis of triglycerides is also known as the phosphatidic acid pathway, and it is mainly associated with the liver and adipose tissue. All membrane-localized enzymes are coloured dark green in the image. First, dihydroxyacetone phosphate (or glycerone phosphate) from glycolysis is used by the cytosolic enzyme glycerol-3-phosphate dehydrogenase [NAD(+)] to synthesize sn-glycerol 3-phosphate. Second, the mitochondrial outer membrane enzyme glycerol-3-phosphate acyltransferase esterifies an acyl-group to the sn-1 position of sn-glycerol 3-phosphate to form 1-acyl-sn-glycerol 3-phosphate (lysophosphatidic acid or LPA). The next three steps are localized to the endoplasmic reticulum membrane. The enzyme 1-acyl-sn-glycerol-3-phosphate acyltransferase converts LPA into phosphatidic acid (1,2-diacyl-sn-glycerol 3-phosphate) by esterifying an acyl-group to the sn-2 position of the glycerol backbone. Next, magnesium-dependent phosphatidate phosphatase catalyzes the conversion of phosphatidic acid into diacylglycerol. Last, the enzyme diacylglycerol O-acyltransferase synthesizes triacylglycerol from diacylglycerol and a fatty acyl-CoA.

## Reactions
1. NADH + Dihydroxyacetone phosphate + Hydrogen Ion => NAD + Glycerol 3-phosphate; catalysed by Glycerol-3-phosphate dehydrogenase [NAD(+)], cytoplasmic (Gpd1l)
2. Oleoyl-CoA + Glycerol 3-phosphate => Coenzyme A + LPA(18:1(9Z)/0:0); catalysed by Glycerol-3-phosphate acyltransferase 2, mitochondrial (Gpat2)
3. Transport: LPA(18:1(9Z)/0:0) [Mitochondrial Outer Membrane] => LPA(18:1(9Z)/0:0) [Endoplasmic Reticulum Membrane]
4. LPA(18:1(9Z)/0:0) + Docosanoyl-CoA => Coenzyme A + PA(18:1(9Z)/22:0); catalysed by 1-acylglycerol-3-phosphate O-acyltransferase 1
5. Water + PA(18:1(9Z)/22:0) => DG(18:1(9Z)/22:0/0:0) + Phosphate; catalysed by Lipin 2
6. Tetracosanoyl-CoA + DG(18:1(9Z)/22:0/0:0) => Coenzyme A + TG(18:1(9Z)/22:0/24:0); catalysed by Diacylglycerol O-acyltransferase (Dgat1)

## Linked pathways
Glycolysis via Dihydroxyacetone phosphate

## Proteins
Glycerol-3-phosphate dehydrogenase [NAD(+)] (Gpd1l, D3ZAP9); Glycerol-3-phosphate acyltransferase 2, mitochondrial (Gpat2, D3ZI76); 1-acylglycerol-3-phosphate O-acyltransferase 1; Lipin 2; Diacylglycerol O-acyltransferase 1 (Dgat1, Q9ERM3)

## Metabolites
Coenzyme A; DG(18:1(9Z)/22:0/0:0); Dihydroxyacetone phosphate; Docosanoyl-CoA; Glycerol 3-phosphate; Hydrogen Ion; LPA(18:1(9Z)/0:0); NAD; NADH; Oleoyl-CoA; PA(18:1(9Z)/22:0); Phosphate; TG(18:1(9Z)/22:0/24:0); Tetracosanoyl-CoA; Water